Terpenoid backbone biosynthesis in Streptococcus pneumoniae EU NP05
Subsystem of AGORA2 Streptococcus pneumoniae EU NP05, a genome-scale metabolic model of Streptococcus pneumoniae EU NP05, version 2.01. It holds 9 reactions and 1 gene.

- Glyceraldehyde 3-phosphate + H+ + Pyruvate → CO2 + 1-deoxy-D-xylulose 5-phosphate in the cytosol. 1-deoxy-D-xylulose 5-phosphate synthase (EC 4.1.3.37), no gene assigned.
- 1-deoxy-D-xylulose 5-phosphate + H+ + NADPH → 2-C-methyl-D-erythritol 4-phosphate + NADP+ in the cytosol. 1-deoxy-D-xylulose reductoisomerase (EC 1.1.1.267), no gene assigned.
- 2-C-methyl-D-erythritol 4-phosphate + CTP + H+ → 4-(cytidine 5-diphospho)-2-C-methyl-D-erythritol + Diphosphate in the cytosol. 2-C-methyl-D-erythritol 4-phosphate cytidylyltransferase (EC 2.7.7.60), encoded by CN25_RS09150.
- 4-(cytidine 5-diphospho)-2-C-methyl-D-erythritol + ATP → 2-phospho-4-(cytidine 5-diphospho)-2-C-methyl-D-erythritol + ADP + H+ in the cytosol. 4-(cytidine 5-diphospho)-2-C-methyl-D-erythritol kinase (EC 2.7.1.148), no gene assigned.
- 2-phospho-4-(cytidine 5-diphospho)-2-C-methyl-D-erythritol → 2-C-methyl-D-erythritol 2,4-cyclodiphosphate + CMP in the cytosol. 2-C-methyl-D-erythritol 2,4-cyclodiphosphate synthase (EC 4.6.1.12), no gene assigned.
- 2-C-methyl-D-erythritol 2,4-cyclodiphosphate + NADH → 1-hydroxy-2-methyl-2-(E)-butenyl 4-diphosphate + H2O + NAD+ in the cytosol. 2C-methyl-D-erythritol 2,4 cyclodiphosphate dehydratase (EC 1.17.7.1), no gene assigned.
- 1-hydroxy-2-methyl-2-(E)-butenyl 4-diphosphate + H+ + NADH → Dimethylallyl diphosphate + H2O + NAD+ in the cytosol. 1-hydroxy-2-methyl-2-(E)-butenyl 4-diphosphate reductase (dmpp) (EC 1.17.1.2), no gene assigned.
- Farnesyl diphosphate + 4 Isopentenyl diphosphate → all-trans-Heptaprenyl diphosphate + 4 Diphosphate in the cytosol. prenyl transferase (EC 2.5.1.30), no gene assigned.
- all-trans-Heptaprenyl diphosphate + Isopentenyl diphosphate → all-trans-Octaprenyl diphosphate + Diphosphate in the cytosol. all-trans-Heptaprenyltransferase (EC 2.5.1.90), no gene assigned.